Tryptophan metabolism in Cutibacterium acnes HL053PA1
Subsystem of AGORA2 Cutibacterium acnes HL053PA1, a genome-scale metabolic model of Cutibacterium acnes HL053PA1, version 2.01. It holds 10 reactions and 13 genes.

reaction | equation | compartment | EC | gene rule | PMID
2-Aminomuconate Reductase | 2-aminomuconate(2-) + H2O + H+ + NADPH → 2-oxoadipate(2-) + NADP+ + Ammonium | cytosol | 1.5.1.- | WP_002543259.1 | -
5-(2-Formylethyl)-4,6-dihydroxypicolinate: NADP+ Oxidoreductase | 5-(beta-Formylethyl)-4,6-dihydroxypicolinate + H2O + NADP+ ⇌ 5-(beta-Carboxyethyl)-4,6-dihydroxypicolinate + 2 H+ + NADPH | cytosol | - | HMPREF9564_RS07660 or WP_011183651.1 | -
5-(2-Formylethyl)-4,6-dihydroxypicolinate: NAD+ Oxidoreductase | 5-(beta-Formylethyl)-4,6-dihydroxypicolinate + H2O + NAD+ ⇌ 5-(beta-Carboxyethyl)-4,6-dihydroxypicolinate + 2 H+ + NADH | cytosol | - | HMPREF9564_RS07660 or WP_011183651.1 | -
Catalase | 2 3-hydroxyanthranilate + 4 O2 → Cinnavalininate + 2 Hydrogen peroxide + 4 H+ + 2 superoxide | cytosol | 1.11.1.6 | HMPREF9564_RS10360 or WP_002519857.1 | -
phosphoribosylanthranilate isomerase | N-(5-Phospho-D-ribosyl)anthranilate ⇌ 1-(2-Carboxyphenylamino)-1-deoxy-D-ribulose 5-phosphate | cytosol | 5.3.1.24 | 765066.3.2075_7.peg | -
indole-3-glycerol-phosphate synthase | 1-(2-Carboxyphenylamino)-1-deoxy-D-ribulose 5-phosphate + H+ → C-(3-Indolyl)-glycerol 3-phosphate + CO2 + H2O | cytosol | 4.1.1.48 | 765066.3.2049_9.peg | -
tryptophan synthase (indoleglycerol phosphate) | C-(3-Indolyl)-glycerol 3-phosphate + L-serine → Glyceraldehyde 3-phosphate + H2O + L-tryptophan | cytosol | 4.2.1.20 | 765066.3.2050_11.peg or 765066.3.2051_10.peg | -
(1S,2R)-1-C-(indol-3-yl)glycerol 3-phosphate | C-(3-Indolyl)-glycerol 3-phosphate ⇌ Glyceraldehyde 3-phosphate + Indole | cytosol | 4.2.1.20 | (HMPREF9564_RS01965 and HMPREF9564_RS01970) or HMPREF9564_RS07585 | -
tryptophan synthase (indole) | Indole + L-serine → H2O + L-tryptophan | cytosol | 4.2.1.122, 4.2.1.20 | (HMPREF9564_RS01970 and HMPREF9564_RS01965) or HMPREF9564_RS07585 | -
Tryptophanase (L-tryptophan) irreversible | H2O + L-tryptophan → Indole + Ammonium + Pyruvate | cytosol | - | HMPREF9564_RS02295 | -

Genes: WP_002543259.1, HMPREF9564_RS07660, WP_011183651.1, HMPREF9564_RS10360, WP_002519857.1, 765066.3.2049_9.peg, 765066.3.2075_7.peg, HMPREF9564_RS02295, 765066.3.2050_11.peg, 765066.3.2051_10.peg, HMPREF9564_RS01970, HMPREF9564_RS01965, HMPREF9564_RS07585